# Biosynthesis of cofactors - Vibrio cholerae O1 M66-2 (part 1 of 2)
KEGG pathway vcm01240
Organism: Vibrio cholerae O1 M66-2 (Prokaryotes > Bacteria > other Gammaproteobacteria > Vibrio)
Genes are placed on KEGG's reference pathway by orthology. The organism may not use every step.
Class: Pathway map

Heme biosynthesis, plants and bacteria, glutamate => heme (module M00121, complete in this genome)
1) L-Glutamate => L-Glutamyl-tRNA(Glu). tRNA(Glu) + L-Glutamate + ATP <=> L-Glutamyl-tRNA(Glu) + Diphosphate + AMP (R05578, EC 6.1.1.17). Catalysed by glutamyl-tRNA synthetase: gltX (VCM66_2137).
2) L-Glutamyl-tRNA(Glu) => (S)-4-Amino-5-oxopentanoate. L-Glutamyl-tRNA(Glu) + NADPH + H+ <=> (S)-4-Amino-5-oxopentanoate + tRNA(Glu) + NADP+ (R04109, EC 1.2.1.70). Catalysed by glutamyl-tRNA reductase: hemA (VCM66_2103).
3) (S)-4-Amino-5-oxopentanoate => 5-Aminolevulinate. 5-Aminolevulinate <=> (S)-4-Amino-5-oxopentanoate (R02272, EC 5.4.3.8). Catalysed by glutamate-1-semialdehyde 2,1-aminomutase: hemL (VCM66_0584).
4) 5-Aminolevulinate => Porphobilinogen. 2 5-Aminolevulinate <=> Porphobilinogen + 2 H2O (R00036, EC 4.2.1.24). Catalysed by porphobilinogen synthase: hemB (VCM66_0105).
5) Porphobilinogen => Hydroxymethylbilane. 4 Porphobilinogen + H2O <=> Hydroxymethylbilane + 4 Ammonia (R00084, EC 2.5.1.61). Catalysed by hydroxymethylbilane synthase: hemC (VCM66_0120).
6) Hydroxymethylbilane => Uroporphyrinogen III. Hydroxymethylbilane <=> Uroporphyrinogen III + H2O (R03165, EC 4.2.1.75). Catalysed by uroporphyrinogen-III synthase: hemD (VCM66_0119).
7) Uroporphyrinogen III => Coproporphyrinogen III. Uroporphyrinogen III <=> Coproporphyrinogen III + 4 CO2 (R03197, EC 4.1.1.37). Catalysed by uroporphyrinogen decarboxylase: hemE (VCM66_0316).
8) Coproporphyrinogen III => Protoporphyrinogen IX. Coproporphyrinogen III + Oxygen <=> Protoporphyrinogen IX + 2 CO2 + 2 H2O (R03220, EC 1.3.3.3). Catalysed by coproporphyrinogen III oxidase: hemF (VCM66_0055). Alternatively: Coproporphyrinogen III + 2 S-Adenosyl-L-methionine <=> Protoporphyrinogen IX + 2 CO2 + 2 L-Methionine + 2 5'-Deoxyadenosine (R06895, EC 1.3.98.3). Catalysed by oxygen-independent coproporphyrinogen III oxidase: hemN (VCM66_0116).
9) Protoporphyrinogen IX => Protoporphyrin. Protoporphyrinogen IX + 3 Quinone <=> Protoporphyrin + 3 Hydroquinone (R09489, EC 1.3.5.3). Catalysed by menaquinone-dependent protoporphyrinogen oxidase: hemG (VCM66_2675).
10) Protoporphyrin => Heme. Protoporphyrin + Fe2+ <=> Heme + 2 H+ (R00310, EC 4.98.1.1). Catalysed by protoporphyrin/coproporphyrin ferrochelatase: hemH (VCM66_0943).

Cobalamin biosynthesis, cobyrinate a,c-diamide => cobalamin (module M00122, complete in this genome)
1) Cob(II)yrinate a,c diamide => Adenosyl cobyrinate a,c diamide. 2 ATP + 2 Cob(II)yrinate a,c diamide + [Reduced NADPH---hemoprotein reductase] <=> 2 Triphosphate + 2 Adenosyl cobyrinate a,c diamide + [Oxidized NADPH---hemoprotein reductase] (R12184, EC 2.5.1.17). Catalysed by cob(I)alamin adenosyltransferase: cobA (VCM66_0995).
2) Adenosyl cobyrinate a,c diamide => Adenosyl cobyrinate hexaamide. Adenosyl cobyrinate a,c diamide + 4 L-Glutamine + 4 ATP + 4 H2O <=> Adenosyl cobyrinate hexaamide + 4 L-Glutamate + 4 Orthophosphate + 4 ADP (R05225, EC 6.3.5.10). Catalysed by adenosylcobyric acid synthase: cobQ (VCM66_A0685).
3) Adenosyl cobyrinate hexaamide => Adenosyl cobinamide. ATP + Adenosyl cobyrinate hexaamide + (R)-1-Aminopropan-2-ol <=> ADP + Orthophosphate + Adenosyl cobinamide (R07302, EC 6.3.1.10). Catalysed by adenosylcobinamide-phosphate synthase: VCM66_2303.
4) Adenosyl cobinamide => Adenosyl cobinamide phosphate. Adenosyl cobinamide + ATP <=> Adenosyl cobinamide phosphate + ADP (R05221, EC 2.7.1.156). Catalysed by adenosylcobinamide kinase / adenosylcobinamide-phosphate guanylyltransferase: cobU (VCM66_1194). Alternatively: Adenosyl cobinamide + GTP <=> Adenosyl cobinamide phosphate + GDP (R06558, EC 2.7.1.156). Catalysed by adenosylcobinamide kinase / adenosylcobinamide-phosphate guanylyltransferase: cobU.
  Alternative to steps 3-4: Adenosyl cobyrinate hexaamide => Adenosyl cobinamide phosphate. Adenosyl cobyrinate hexaamide + D-1-Aminopropan-2-ol O-phosphate + ATP <=> Adenosyl cobinamide phosphate + ADP + Orthophosphate (R06529, EC 6.3.1.10). Catalysed by adenosylcobinamide-phosphate synthase: VCM66_2303.
5) Adenosyl cobinamide phosphate => Adenosine-GDP-cobinamide. Adenosyl cobinamide phosphate + GTP <=> Adenosine-GDP-cobinamide + Diphosphate (R05222, EC 2.7.7.62). Catalysed by adenosylcobinamide kinase / adenosylcobinamide-phosphate guanylyltransferase: cobU.
6) New starting compound: Dimethylbenzimidazole => N1-(5-Phospho-alpha-D-ribosyl)-5,6-dimethylbenzimidazole. Nicotinate D-ribonucleotide + Dimethylbenzimidazole <=> Nicotinate + N1-(5-Phospho-alpha-D-ribosyl)-5,6-dimethylbenzimidazole + H+ (R04148, EC 2.4.2.21). Catalysed by nicotinate-nucleotide--dimethylbenzimidazole phosphoribosyltransferase: cobT (VCM66_1192).
7) N1-(5-Phospho-alpha-D-ribosyl)-5,6-dimethylbenzimidazole => alpha-Ribazole. N1-(5-Phospho-alpha-D-ribosyl)-5,6-dimethylbenzimidazole + H2O <=> alpha-Ribazole + Orthophosphate (R04594, EC 3.1.3.73). Catalysed by alpha-ribazole phosphatase: VCM66_1195.
8) Adenosine-GDP-cobinamide + alpha-Ribazole => Cobamide coenzyme. Cobamide coenzyme + GMP <=> Adenosine-GDP-cobinamide + alpha-Ribazole (R05223, EC 2.7.8.26). Catalysed by adenosylcobinamide-GDP ribazoletransferase: cobS (VCM66_1193).

Riboflavin biosynthesis, plants and bacteria, GTP => riboflavin/FMN/FAD (module M00125, complete in this genome)
1) GTP => 2,5-Diamino-6-(5-phospho-D-ribosylamino)pyrimidin-4(3H)-one. GTP + 4 H2O <=> Formate + 2,5-Diamino-6-(5-phospho-D-ribosylamino)pyrimidin-4(3H)-one + 2 Orthophosphate (R00425, EC 3.5.4.25). Catalysed by GTP cyclohydrolase II: ribA (VCM66_1218); 3,4-dihydroxy 2-butanone 4-phosphate synthase / GTP cyclohydrolase II: ribB_A (VCM66_2192).
2) 2,5-Diamino-6-(5-phospho-D-ribosylamino)pyrimidin-4(3H)-one => 5-Amino-6-(5'-phosphoribosylamino)uracil. 2,5-Diamino-6-(5-phospho-D-ribosylamino)pyrimidin-4(3H)-one + H2O <=> 5-Amino-6-(5'-phosphoribosylamino)uracil + Ammonia (R03459, EC 3.5.4.26). Catalysed by diaminohydroxyphosphoribosylaminopyrimidine deaminase / 5-amino-6-(5-phosphoribosylamino)uracil reductase: ribD (VCM66_2194).
3) 5-Amino-6-(5'-phosphoribosylamino)uracil => 5-Amino-6-(5'-phospho-D-ribitylamino)uracil. 5-Amino-6-(5'-phospho-D-ribitylamino)uracil + NADP+ <=> 5-Amino-6-(5'-phosphoribosylamino)uracil + NADPH + H+ (R03458, EC 1.1.1.193). Catalysed by diaminohydroxyphosphoribosylaminopyrimidine deaminase / 5-amino-6-(5-phosphoribosylamino)uracil reductase: ribD.
4) 5-Amino-6-(5'-phospho-D-ribitylamino)uracil => 5-Amino-6-(1-D-ribitylamino)uracil. 5-Amino-6-(5'-phospho-D-ribitylamino)uracil + H2O <=> 5-Amino-6-(1-D-ribitylamino)uracil + Orthophosphate (R07280, EC 3.1.3.104). Catalysed by FMN hydrolase / 5-amino-6-(5-phospho-D-ribitylamino)uracil phosphatase: VCM66_0129.
5) New starting compound: D-Ribulose 5-phosphate => L-3,4-Dihydroxybutan-2-one 4-phosphate. D-Ribulose 5-phosphate <=> L-3,4-Dihydroxybutan-2-one 4-phosphate + Formate (R07281, EC 4.1.99.12). Catalysed by 3,4-dihydroxy 2-butanone 4-phosphate synthase: ribB (VCM66_A1018); 3,4-dihydroxy 2-butanone 4-phosphate synthase / GTP cyclohydrolase II: ribB_A.
6) 5-Amino-6-(1-D-ribitylamino)uracil + L-3,4-Dihydroxybutan-2-one 4-phosphate => 6,7-Dimethyl-8-(D-ribityl)lumazine. 5-Amino-6-(1-D-ribitylamino)uracil + L-3,4-Dihydroxybutan-2-one 4-phosphate <=> 6,7-Dimethyl-8-(D-ribityl)lumazine + 2 H2O + Orthophosphate (R04457, EC 2.5.1.78). Catalysed by 6,7-dimethyl-8-ribityllumazine synthase: ribH (VCM66_2191).
7) 6,7-Dimethyl-8-(D-ribityl)lumazine => Riboflavin. 2 6,7-Dimethyl-8-(D-ribityl)lumazine <=> Riboflavin + 5-Amino-6-(1-D-ribitylamino)uracil (R00066, EC 2.5.1.9). Catalysed by riboflavin synthase: ribC (VCM66_2193).
8) Riboflavin => FMN. ATP + Riboflavin <=> ADP + FMN (R00549, EC 2.7.1.26). Catalysed by riboflavin kinase / FMN adenylyltransferase: ribF (VCM66_0639).
9) FMN => FAD. ATP + FMN <=> Diphosphate + FAD (R00161, EC 2.7.7.2). Catalysed by riboflavin kinase / FMN adenylyltransferase: ribF.

Menaquinone biosynthesis, chorismate (+ polyprenyl-PP) => menaquinol (module M00116, complete in this genome)
1) Chorismate <=> Isochorismate (R01717, EC 5.4.4.2). Catalysed by menaquinone-specific isochorismate synthase: menF (VCM66_1900).
2) Isochorismate => 2-Succinyl-5-enolpyruvyl-6-hydroxy-3-cyclohexene-1-carboxylate. Isochorismate + 2-Oxoglutarate <=> 2-Succinyl-5-enolpyruvyl-6-hydroxy-3-cyclohexene-1-carboxylate + CO2 (R08165, EC 2.2.1.9). Catalysed by 2-succinyl-5-enolpyruvyl-6-hydroxy-3-cyclohexene-1-carboxylate synthase: menD (VCM66_1899).
3) 2-Succinyl-5-enolpyruvyl-6-hydroxy-3-cyclohexene-1-carboxylate => (1R,6R)-6-Hydroxy-2-succinylcyclohexa-2,4-diene-1-carboxylate. 2-Succinyl-5-enolpyruvyl-6-hydroxy-3-cyclohexene-1-carboxylate <=> (1R,6R)-6-Hydroxy-2-succinylcyclohexa-2,4-diene-1-carboxylate + Pyruvate (R08166, EC 4.2.99.20). Catalysed by 2-succinyl-6-hydroxy-2,4-cyclohexadiene-1-carboxylate synthase: VCM66_1898.
4) (1R,6R)-6-Hydroxy-2-succinylcyclohexa-2,4-diene-1-carboxylate => 2-Succinylbenzoate. 2-Succinylbenzoate + H2O <=> (1R,6R)-6-Hydroxy-2-succinylcyclohexa-2,4-diene-1-carboxylate (R04031, EC 4.2.1.113). Catalysed by o-succinylbenzoate synthase: menC (VCM66_1896).
5) 2-Succinylbenzoate => 2-Succinylbenzoyl-CoA. ATP + 2-Succinylbenzoate + CoA <=> AMP + Diphosphate + 2-Succinylbenzoyl-CoA (R04030, EC 6.2.1.26). Catalysed by o-succinylbenzoate---CoA ligase: menE (VCM66_1895).
6) 2-Succinylbenzoyl-CoA => 1,4-Dihydroxy-2-naphthoyl-CoA. 2-Succinylbenzoyl-CoA <=> 1,4-Dihydroxy-2-naphthoyl-CoA + H2O (R07263, EC 4.1.3.36). Catalysed by naphthoate synthase: menB (VCM66_1897).
7) 1,4-Dihydroxy-2-naphthoyl-CoA => 1,4-Dihydroxy-2-naphthoate. 1,4-Dihydroxy-2-naphthoyl-CoA + H2O <=> 1,4-Dihydroxy-2-naphthoate + CoA (R07262, EC 3.1.2.28). Catalysed by 1,4-dihydroxy-2-naphthoyl-CoA hydrolase: VCM66_A0539.
8) 1,4-Dihydroxy-2-naphthoate + all-trans-Polyprenyl diphosphate => Demethylmenaquinol. all-trans-Polyprenyl diphosphate + 1,4-Dihydroxy-2-naphthoate <=> Demethylmenaquinol + Diphosphate + CO2 (R10757, EC 2.5.1.74). Catalysed by 1,4-dihydroxy-2-naphthoate polyprenyltransferase: menA (VCM66_2593).
9) Demethylmenaquinol => Menaquinol. Demethylmenaquinol + S-Adenosyl-L-methionine <=> Menaquinol + S-Adenosyl-L-homocysteine (R09736, EC 2.1.1.163). Catalysed by demethylmenaquinone methyltransferase / 2-methoxy-6-polyprenyl-1,4-benzoquinol methylase: ubiE (VCM66_0083).

Ubiquinone biosynthesis, prokaryotes, chorismate (+ polyprenyl-PP) => ubiquinol (module M00117, complete in this genome)
1) Chorismate <=> 4-Hydroxybenzoate. 4-Hydroxybenzoate + Pyruvate <=> Chorismate (R01302, EC 4.1.3.40). Catalysed by chorismate lyase: ubiC (VCM66_0095).
2) 4-Hydroxybenzoate + all-trans-Polyprenyl diphosphate => 4-Hydroxy-3-polyprenylbenzoate. all-trans-Polyprenyl diphosphate + 4-Hydroxybenzoate <=> 4-Hydroxy-3-polyprenylbenzoate + Diphosphate (R05000, EC 2.5.1.39). Catalysed by 4-hydroxybenzoate polyprenyltransferase: ubiA (VCM66_0094).
3) 4-Hydroxy-3-polyprenylbenzoate => 2-Polyprenylphenol. 2-Polyprenylphenol + CO2 <=> 4-Hydroxy-3-polyprenylbenzoate (R04985, EC 4.1.1.98). Catalysed by 4-hydroxy-3-polyprenylbenzoate decarboxylase: VCM66_0294; flavin prenyltransferase: ubiX (VCM66_2462).
4) 2-Polyprenylphenol => 2-Polyprenyl-6-hydroxyphenol. 2-Polyprenylphenol + NADPH + H+ + Oxygen <=> 2-Polyprenyl-6-hydroxyphenol + NADP+ + H2O (R08768, EC 1.14.13.240). Catalysed by 2-polyprenylphenol 6-hydroxylase: visC (VCM66_2397).
5) 2-Polyprenyl-6-hydroxyphenol => 2-Polyprenyl-6-methoxyphenol. 2-Polyprenyl-6-hydroxyphenol + S-Adenosyl-L-methionine <=> 2-Polyprenyl-6-methoxyphenol + S-Adenosyl-L-homocysteine (R08769, EC 2.1.1.222). Catalysed by 2-polyprenyl-6-hydroxyphenyl methylase / 3-demethylubiquinone-9 3-methyltransferase: ubiG (VCM66_1212).
6) 2-Polyprenyl-6-methoxyphenol => 2-Methoxy-6-all-trans-polyprenyl-1,4-benzoquinol. 2-Polyprenyl-6-methoxyphenol + Oxygen <=> 2-Methoxy-6-all-trans-polyprenyl-1,4-benzoquinol + H2O (R12658, EC 1.14.13.-). Catalysed by 2-octaprenyl-6-methoxyphenol hydroxylase: ubiH (VCM66_2398).
7) 2-Methoxy-6-all-trans-polyprenyl-1,4-benzoquinol => 5-Methoxy-2-methyl-3-(all-trans-polyprenyl)benzene-1,4-diol. S-Adenosyl-L-methionine + 2-Methoxy-6-all-trans-polyprenyl-1,4-benzoquinol <=> S-Adenosyl-L-homocysteine + 5-Methoxy-2-methyl-3-(all-trans-polyprenyl)benzene-1,4-diol (R09737, EC 2.1.1.201). Catalysed by demethylmenaquinone methyltransferase / 2-methoxy-6-polyprenyl-1,4-benzoquinol methylase: ubiE.
8) 5-Methoxy-2-methyl-3-(all-trans-polyprenyl)benzene-1,4-diol => 3-Demethylubiquinol. 5-Methoxy-2-methyl-3-(all-trans-polyprenyl)benzene-1,4-diol + Reduced acceptor + Oxygen <=> 3-Demethylubiquinol + Acceptor + H2O (R12067, EC 1.14.99.60). Catalysed by 3-demethoxyubiquinol 3-hydroxylase: VCM66_0919.
9) 3-Demethylubiquinol => Ubiquinol. S-Adenosyl-L-methionine + 3-Demethylubiquinol <=> S-Adenosyl-L-homocysteine + Ubiquinol (R12657, EC 2.1.1.64). Catalysed by 2-polyprenyl-6-hydroxyphenyl methylase / 3-demethylubiquinone-9 3-methyltransferase: ubiG.

Thiamine biosynthesis, prokaryotes, AIR (+ DXP/tyrosine) => TMP/TPP (module M00127, complete in this genome)
1) Sulfur-carrier protein => Adenylyl-[sulfur-carrier protein]. Sulfur-carrier protein + ATP <=> Adenylyl-[sulfur-carrier protein] + Diphosphate (R07459, EC 2.7.7.73). Catalysed by sulfur carrier protein ThiS adenylyltransferase: thiF (VCM66_0063).
2) Adenylyl-[sulfur-carrier protein] => Thiocarboxy-[sulfur-carrier protein]. [Enzyme]-S-sulfanylcysteine + Adenylyl-[sulfur-carrier protein] + Reduced acceptor <=> AMP + Thiocarboxy-[sulfur-carrier protein] + [Enzyme]-cysteine + Acceptor (R07461, EC 2.8.1.4). Catalysed by tRNA uracil 4-sulfurtransferase: thiI (VCM66_0851).
3) New starting compound: L-Tyrosine => Iminoglycine. L-Tyrosine + S-Adenosyl-L-methionine + Reduced acceptor <=> Iminoglycine + 4-Cresol + 5'-Deoxyadenosine + L-Methionine + Acceptor (R10246, EC 4.1.99.19). Catalysed by 2-iminoacetate synthase: thiH (VCM66_0066).
4) 1-Deoxy-D-xylulose 5-phosphate + Iminoglycine + Thiocarboxy-[sulfur-carrier protein] => 2-[(2R,5Z)-2-Carboxy-4-methylthiazol-5(2H)-ylidene]ethyl phosphate. 1-Deoxy-D-xylulose 5-phosphate + Iminoglycine + Thiocarboxy-[sulfur-carrier protein] <=> 2-[(2R,5Z)-2-Carboxy-4-methylthiazol-5(2H)-ylidene]ethyl phosphate + Sulfur-carrier protein + 2 H2O (R10247, EC 2.8.1.10). Catalysed by thiazole synthase: thiG (VCM66_0065).
5) 2-[(2R,5Z)-2-Carboxy-4-methylthiazol-5(2H)-ylidene]ethyl phosphate => 2-(2-Carboxy-4-methylthiazol-5-yl)ethyl phosphate. Reaction R09977. No gene is listed for this step.
6) New starting compound: Aminoimidazole ribotide => 4-Amino-2-methyl-5-(phosphooxymethyl)pyrimidine. Aminoimidazole ribotide + S-Adenosyl-L-methionine <=> 4-Amino-2-methyl-5-(phosphooxymethyl)pyrimidine + 5'-Deoxyadenosine + L-Methionine + Formate + CO (R03472, EC 4.1.99.17). Catalysed by phosphomethylpyrimidine synthase: thiC (VCM66_0061).
7) 4-Amino-2-methyl-5-(phosphooxymethyl)pyrimidine => 4-Amino-5-hydroxymethyl-2-methylpyrimidine diphosphate. ATP + 4-Amino-2-methyl-5-(phosphooxymethyl)pyrimidine <=> ADP + 4-Amino-5-hydroxymethyl-2-methylpyrimidine diphosphate (R04509, EC 2.7.4.7). Catalysed by hydroxymethylpyrimidine/phosphomethylpyrimidine kinase: thiD (VCM66_1251).
8) 4-Amino-5-hydroxymethyl-2-methylpyrimidine diphosphate + 2-(2-Carboxy-4-methylthiazol-5-yl)ethyl phosphate => Thiamin monophosphate. 4-Amino-5-hydroxymethyl-2-methylpyrimidine diphosphate + 2-(2-Carboxy-4-methylthiazol-5-yl)ethyl phosphate <=> Thiamin monophosphate + Diphosphate + CO2 (R10712, EC 2.5.1.3). Catalysed by thiamine-phosphate pyrophosphorylase: thiE (VCM66_0062).
9) Thiamin monophosphate => Thiamin diphosphate. ATP + Thiamin monophosphate <=> ADP + Thiamin diphosphate (R00617, EC 2.7.4.16). Catalysed by thiamine-monophosphate kinase: thiL (VCM66_2189).

Ubiquinone biosynthesis, O2-independent, prokaryotes, chorismate (+ polyprenyl-PP) => ubiquinol (module M00989, complete in this genome)
1) Chorismate <=> 4-Hydroxybenzoate. Reaction R01302 (ubiC), as in step 1 of module M00117.
2) 4-Hydroxybenzoate + all-trans-Polyprenyl diphosphate => 4-Hydroxy-3-polyprenylbenzoate. Reaction R05000 (ubiA), as in step 2 of module M00117.
3) 4-Hydroxy-3-polyprenylbenzoate => 2-Polyprenylphenol. Reaction R04985 (VCM66_0294, ubiX), as in step 3 of module M00117.
4) 2-Polyprenylphenol => 2-Polyprenyl-6-hydroxyphenol. 2-Polyprenylphenol + Prephenate + Acceptor <=> 2-Polyprenyl-6-hydroxyphenol + Phenylpyruvate + CO2 + Reduced acceptor (R13439, EC 1.97.1.15). Catalysed by 2-(all-trans-polyprenyl)phenol 6-hydroxylase (prephenate) UbiU: VCM66_0610; 2-(all-trans-polyprenyl)phenol 6-hydroxylase (prephenate) UbiV: VCM66_0609.
5) 2-Polyprenyl-6-hydroxyphenol => 2-Polyprenyl-6-methoxyphenol. Reaction R08769 (ubiG), as in step 5 of module M00117.
6) 2-Polyprenyl-6-methoxyphenol => 2-Methoxy-6-all-trans-polyprenyl-1,4-benzoquinol. 2-Polyprenyl-6-methoxyphenol + Prephenate + Acceptor <=> 2-Methoxy-6-all-trans-polyprenyl-1,4-benzoquinol + Phenylpyruvate + CO2 + Reduced acceptor (R13440, EC 1.97.1.15). Catalysed by 2-(all-trans-polyprenyl)phenol 6-hydroxylase (prephenate) UbiU: VCM66_0610; 2-(all-trans-polyprenyl)phenol 6-hydroxylase (prephenate) UbiV: VCM66_0609.
7) 2-Methoxy-6-all-trans-polyprenyl-1,4-benzoquinol => 5-Methoxy-2-methyl-3-(all-trans-polyprenyl)benzene-1,4-diol. Reaction R09737 (ubiE), as in step 7 of module M00117.
8) 5-Methoxy-2-methyl-3-(all-trans-polyprenyl)benzene-1,4-diol => 3-Demethylubiquinol. 5-Methoxy-2-methyl-3-(all-trans-polyprenyl)benzene-1,4-diol + Prephenate + Acceptor <=> 3-Demethylubiquinol + Phenylpyruvate + CO2 + Reduced acceptor (R13441, EC 1.97.1.15). Catalysed by 2-(all-trans-polyprenyl)phenol 6-hydroxylase (prephenate) UbiU: VCM66_0610; 2-(all-trans-polyprenyl)phenol 6-hydroxylase (prephenate) UbiV: VCM66_0609.
9) 3-Demethylubiquinol => Ubiquinol. Reaction R12657 (ubiG), as in step 9 of module M00117.

Tetrahydrofolate biosynthesis, GTP => THF (module M00126, complete in this genome)
1) GTP => Formamidopyrimidine nucleoside triphosphate. GTP + H2O <=> Formamidopyrimidine nucleoside triphosphate (R00428, EC 3.5.4.16). Catalysed by GTP cyclohydrolase IA: folE (VCM66_A0574).
2) Formamidopyrimidine nucleoside triphosphate => 2,5-Diaminopyrimidine nucleoside triphosphate. Formamidopyrimidine nucleoside triphosphate + H2O <=> 2,5-Diaminopyrimidine nucleoside triphosphate + Formate (R05046, EC 3.5.4.16). Catalysed by GTP cyclohydrolase IA: folE.
3) 2,5-Diaminopyrimidine nucleoside triphosphate <=> 2,5-Diamino-6-(5'-triphosphoryl-3',4'-trihydroxy-2'-oxopentyl)-amino-4-oxopyrimidine (R05048, EC 3.5.4.16). Catalysed by GTP cyclohydrolase IA: folE.
4) 2,5-Diamino-6-(5'-triphosphoryl-3',4'-trihydroxy-2'-oxopentyl)-amino-4-oxopyrimidine => 7,8-Dihydroneopterin 3'-triphosphate. 7,8-Dihydroneopterin 3'-triphosphate + H2O <=> 2,5-Diamino-6-(5'-triphosphoryl-3',4'-trihydroxy-2'-oxopentyl)-amino-4-oxopyrimidine (R04639, EC 3.5.4.16). Catalysed by GTP cyclohydrolase IA: folE.
5) 7,8-Dihydroneopterin 3'-triphosphate => Dihydroneopterin phosphate. 7,8-Dihydroneopterin 3'-triphosphate + H2O <=> Dihydroneopterin phosphate + Diphosphate (R04638, EC 3.6.1.67). Catalysed by dihydroneopterin triphosphate diphosphatase: VCM66_A0332.
6) Dihydroneopterin phosphate => 7,8-Dihydroneopterin. Reaction R04621. No gene is listed for this step.
7) 7,8-Dihydroneopterin => 6-(Hydroxymethyl)-7,8-dihydropterin. 7,8-Dihydroneopterin <=> Glycolaldehyde + 6-(Hydroxymethyl)-7,8-dihydropterin (R03504, EC 4.1.2.25). Catalysed by 7,8-dihydroneopterin aldolase/epimerase/oxygenase: VCM66_0482.
8) 6-(Hydroxymethyl)-7,8-dihydropterin => 6-Hydroxymethyl-7,8-dihydropterin diphosphate. ATP + 6-(Hydroxymethyl)-7,8-dihydropterin <=> AMP + 6-Hydroxymethyl-7,8-dihydropterin diphosphate (R03503, EC 2.7.6.3). Catalysed by 2-amino-4-hydroxy-6-hydroxymethyldihydropteridine diphosphokinase: folK-1 (VCM66_0483), folK-2 (VCM66_0551).
9) From the product of step 7: 6-(Hydroxymethyl)-7,8-dihydropterin => Dihydropteroate. 6-(Hydroxymethyl)-7,8-dihydropterin + 4-Aminobenzoate <=> Dihydropteroate + H2O (R03066, EC 2.5.1.15). Catalysed by dihydropteroate synthase: folP (VCM66_0596).
10) From the product of step 8: 6-Hydroxymethyl-7,8-dihydropterin diphosphate => Dihydropteroate. 6-Hydroxymethyl-7,8-dihydropterin diphosphate + 4-Aminobenzoate <=> Diphosphate + Dihydropteroate (R03067, EC 2.5.1.15). Catalysed by dihydropteroate synthase: folP.
11) Dihydropteroate => Dihydrofolate. ATP + Dihydropteroate + L-Glutamate <=> ADP + Orthophosphate + Dihydrofolate (R02237, EC 6.3.2.12, 6.3.2.17). Catalysed by dihydrofolate synthase / folylpolyglutamate synthase: folC (VCM66_0957).
12) Dihydrofolate <=> Tetrahydrofolate. Tetrahydrofolate + NAD+ <=> Dihydrofolate + NADH + H+ (R00936, EC 1.5.1.3). Catalysed by dihydrofolate reductase: folA (VCM66_0425). Alternatively: Tetrahydrofolate + NADP+ <=> Dihydrofolate + NADPH + H+ (R00939, EC 1.5.1.3). Catalysed by dihydrofolate reductase: folA.

De novo pyrimidine biosynthesis, glutamine (+ PRPP) => UMP (module M00051, complete in this genome)
1) L-Glutamine => Carbamoyl phosphate. 2 ATP + L-Glutamine + HCO3- + H2O <=> 2 ADP + Orthophosphate + L-Glutamate + Carbamoyl phosphate (R00575, EC 6.3.5.5). Catalysed by carbamoyl-phosphate synthase large subunit: carB (VCM66_2312); carbamoyl-phosphate synthase small subunit: carA (VCM66_2313).
2) Carbamoyl phosphate => N-Carbamoyl-L-aspartate. Carbamoyl phosphate + L-Aspartate <=> Orthophosphate + N-Carbamoyl-L-aspartate (R01397, EC 2.1.3.2). Catalysed by aspartate carbamoyltransferase catalytic subunit: pyrB (VCM66_2432); aspartate carbamoyltransferase regulatory subunit: pyrI (VCM66_2433).
3) N-Carbamoyl-L-aspartate => (S)-Dihydroorotate. (S)-Dihydroorotate + H2O <=> N-Carbamoyl-L-aspartate (R01993, EC 3.5.2.3). Catalysed by dihydroorotase: pyrC (VCM66_A0885).
4) (S)-Dihydroorotate => Orotate. (S)-Dihydroorotate + Fumarate <=> Orotate + Succinate (R01867, EC 1.3.98.1). Catalysed by dihydroorotate dehydrogenase (fumarate): pyrD (VCM66_1434). Alternatively: (S)-Dihydroorotate + Quinone <=> Orotate + Hydroquinone (R01868, EC 1.3.5.2). Catalysed by dihydroorotate dehydrogenase: pyrD.
5) Orotate + 5-Phospho-alpha-D-ribose 1-diphosphate => Orotidine 5'-phosphate. Orotidine 5'-phosphate + Diphosphate <=> Orotate + 5-Phospho-alpha-D-ribose 1-diphosphate (R01870, EC 2.4.2.10). Catalysed by orotate phosphoribosyltransferase: pyrE (VCM66_0199).
6) Orotidine 5'-phosphate => UMP. Orotidine 5'-phosphate <=> UMP + CO2 (R00965, EC 4.1.1.23). Catalysed by orotidine-5'-phosphate decarboxylase: pyrF (VCM66_1835).

Pyridoxal phosphate biosynthesis, erythrose-4P => pyridoxal-P (module M00124, complete in this genome)
1) D-Erythrose 4-phosphate <=> 4-Phospho-D-erythronate. D-Erythrose 4-phosphate + NAD+ + H2O <=> 4-Phospho-D-erythronate + NADH + H+ (R01825, EC 1.2.1.72). Catalysed by D-erythrose 4-phosphate dehydrogenase: epd (VCM66_0461).
